One subsystem of KBase model GCF_000008805.1, a genome-scale metabolic model of Neisseria meningitidis MC58: 6 reactions and 5 genes.
The model file names no subsystems; reactions are grouped by the subsystem or pathway that their identifiers have in BiGG, VMH, KEGG or MetaCyc, so a group may be only a fragment of its pathway.

1. ATP:4-amino-5-hydroxymethyl-2-methylpyrimidine 5-phosphotransferase, EC 2.7.1.49
   ATP + Toxopyrimidine <=> ADP + H+ + 4-Amino-5-phosphomethyl-2-methylpyrimidine  (cytosol)
   Genes: NMB1616
   KEGG R03471

2. ATP:4-amino-2-methyl-5-phosphomethylpyrimidine phosphotransferase, EC 2.7.4.7
   ATP + H+ + 4-Amino-5-phosphomethyl-2-methylpyrimidine <=> ADP + 4-Amino-2-methyl-5-diphosphomethylpyrimidine  (cytosol)
   Genes: NMB1616
   KEGG R04509

3. 2-methyl-4-amino-5-hydroxymethylpyrimidine-diphosphate:4-methyl-5-(2-phosphoethyl)-thiazole 2-methyl-4-aminopyridine-5-methenyltransferase, EC 2.5.1.3
   4-Methyl-5--2-phosphoethyl-thiazole + 4-Amino-2-methyl-5-diphosphomethylpyrimidine <=> PPi + Thiamine phosphate  (cytosol)
   Genes: NMB2069
   KEGG R03223

4. ATP:thiamin-phosphate phosphotransferase, EC 2.7.4.16
   ATP + H+ + Thiamine phosphate <=> ADP + TPP  (cytosol)
   Genes: NMB0385
   KEGG R00617

5. glycine oxidase, EC 1.4.3.19
   Glycine => 3 H+ + Iminoglycine  (cytosol)
   Genes: NMB2068
   KEGG R07463

6. 1-Deoxy-D-xylulose-5-phosphate pyruvate-lyase (carboxylating), EC 2.2.1.7
   Pyruvate + H+ + Glyceraldehyde3-phosphate => CO2 + 1-deoxy-D-xylulose5-phosphate  (cytosol)
   Genes: NMB1867
   KEGG R05636

Genes: NMB2069, NMB1616, NMB2068, NMB1867, NMB0385

Subsystem: Thiamine metabolism